Cardiolipin Biosynthesis CL(18:3(9Z,12Z,15Z)/20:0/20:0/20:3(8Z,11Z,14Z)) (SMP0086541, PW087560)

Organism: Caenorhabditis elegans
Category: Metabolic

Description
Cardiolipin (CL) is an important component of the inner mitochondrial membrane where it constitutes about 20% of the total lipid composition. It is essential for the optimal function of numerous enzymes that are involved in mitochondrial energy metabolism (Wikipedia). Cardiolipin biosynthesis occurs mainly in the mitochondria, but there also exists an alternative synthesis route for CDP-diacylglycerol that takes place in the endoplasmic reticulum. This second route may supplement this pathway. All membrane-localized enzymes are coloured dark green in the image. First, dihydroxyacetone phosphate (or glycerone phosphate) from glycolysis is used by the cytosolic enzyme glycerol-3-phosphate dehydrogenase [NAD(+)] to synthesize sn-glycerol 3-phosphate. Second, the mitochondrial outer membrane enzyme glycerol-3-phosphate acyltransferase esterifies an acyl-group to the sn-1 position of sn-glycerol 3-phosphate to form 1-acyl-sn-glycerol 3-phosphate (lysophosphatidic acid or LPA). Third, the enzyme 1-acyl-sn-glycerol-3-phosphate acyltransferase converts LPA into phosphatidic acid (PA or 1,2-diacyl-sn-glycerol 3-phosphate) by esterifying an acyl-group to the sn-2 position of the glycerol backbone. PA is then transferred to the inner mitochondrial membrane to continue cardiolipin synthesis. Fourth, magnesium-dependent phosphatidate cytidylyltransferase catalyzes the conversion of PA into CDP-diacylglycerol. Fifth, CDP-diacylglycerol--glycerol-3-phosphate 3-phosphatidyltransferase synthesizes phosphatidylglycerophosphate (PGP). Sixth, phosphatidylglycerophosphatase and protein-tyrosine phosphatase dephosphorylates PGP to form phosphatidylglycerol (PG). Last, cardiolipin synthase catalyzes the synthesis of cardiolipin by transferring a phosphatidyl group from a second CDP-diacylglycerol to PG.

Reactions and transport
1. NADH + Dihydroxyacetone phosphate + Hydrogen Ion => NAD + Glycerol 3-phosphate; catalysed by Glycerol-3-phosphate dehydrogenase [NAD(+)], cytoplasmic (gpdh-2)
2. alpha-Linolenoyl-CoA + Glycerol 3-phosphate => Coenzyme A + LPA(18:3(9Z,12Z,15Z)/0:0); catalysed by Probable glycerol-3-phosphate acyltransferase, mitochondrial (acl-6)
3. Eicosanoyl-CoA + LPA(18:3(9Z,12Z,15Z)/0:0) => Coenzyme A + PA(18:3(9Z,12Z,15Z)/20:0); catalysed by Putative 1-acyl-sn-glycerol-3-phosphate acyltransferase acl-1 (acl-1)
4. Transport: PA(18:3(9Z,12Z,15Z)/20:0) [Mitochondrial Outer Membrane] => PA(18:3(9Z,12Z,15Z)/20:0) [Mitochondrial Inner Membrane]
5. PA(18:3(9Z,12Z,15Z)/20:0) + Cytidine triphosphate => CDP-DG(18:3(9Z,12Z,15Z)/20:0) + Pyrophosphate; catalysed by Phosphatidate cytidylyltransferase (cdgs-1); EC 2.7.7.41
6. CDP-DG(18:3(9Z,12Z,15Z)/20:0) + Glycerol 3-phosphate => Cytidine monophosphate + PGP(18:3(9Z,12Z,15Z)/20:0); catalysed by CDP-diacylglycerol--glycerol-3-phosphate 3-phosphatidyltransferase (pgs-1); EC 2.7.8.5
7. Water + PGP(18:3(9Z,12Z,15Z)/20:0) => PG(18:3(9Z,12Z,15Z)/20:0) + Phosphate; catalysed by Uncharacterized protein (F13D11.3)
8. PG(18:3(9Z,12Z,15Z)/20:0) + CDP-DG(20:0/20:3(8Z,11Z,14Z)) => Cytidine monophosphate + CL(18:3(9Z,12Z,15Z)/20:0/20:0/20:3(8Z,11Z,14Z)); catalysed by Probable cardiolipin synthase (CMP-forming) (crls-1)

Linked pathways
Glycolysis via Dihydroxyacetone phosphate

Proteins
Probable glycerol-3-phosphate dehydrogenase 2 (gpdh-2, P34517); Probable cardiolipin synthase (CMP-forming) (crls-1, O01916); Uncharacterized protein (F13D11.3, Q19388); CDP-diacylglycerol--glycerol-3-phosphate 3-phosphatidyltransferase (pgs-1, Q9BL79); Phosphatidate cytidylyltransferase (cdgs-1, P53439); Putative 1-acyl-sn-glycerol-3-phosphate acyltransferase acl-1 (acl-1, Q93841); Probable glycerol-3-phosphate acyltransferase, mitochondrial (acl-6, Q22949)

Metabolites
CDP-DG(18:3(9Z,12Z,15Z)/20:0); CDP-DG(20:0/20:3(8Z,11Z,14Z)); CL(18:3(9Z,12Z,15Z)/20:0/20:0/20:3(8Z,11Z,14Z)); Coenzyme A; Cytidine monophosphate; Cytidine triphosphate; Dihydroxyacetone phosphate; Eicosanoyl-CoA; Glycerol 3-phosphate; Hydrogen Ion; LPA(18:3(9Z,12Z,15Z)/0:0); NAD; NADH; PA(18:3(9Z,12Z,15Z)/20:0); PG(18:3(9Z,12Z,15Z)/20:0); PGP(18:3(9Z,12Z,15Z)/20:0); Phosphate; Pyrophosphate; Water; alpha-Linolenoyl-CoA